AAA028E20Balanced (celawson87/reverseEcology): mycolic acid synthesis|Fatty Acid Biosynthesis FASII
Organism: an organism or community that the file does not name
26 reactions and 6 genes.

- H+ + NADPH + 10-methyl-3-oxo-undecanoyl-ACP <-> NADP + 10-methyl-3-hydroxy-undecanoyl-ACP in the cytoplasm. 10-methyl-3-oxo-undecanoyl-ACP:NADP+ oxidoreductase (EC 1.1.1.0), encoded by AAA028E20_AnnotatedGenome.CDS.1487 or AAA028E20_AnnotatedGenome.CDS.1514 or AAA028E20_AnnotatedGenome.CDS.1089 or AAA028E20_AnnotatedGenome.CDS.1512 or AAA028E20_AnnotatedGenome.CDS.1520 or AAA028E20_AnnotatedGenome.CDS.1011.
- H+ + NADPH + 10-methyl-3-oxo-dodecanoyl-ACP <-> NADP + 10-methyl-3-hydroxy-dodecanoyl-ACP in the cytoplasm. 10-methyl-3-oxo-dodecanoyl-ACP:NADP+ oxidoreductase (EC 1.1.1.0), encoded by AAA028E20_AnnotatedGenome.CDS.1487 or AAA028E20_AnnotatedGenome.CDS.1514 or AAA028E20_AnnotatedGenome.CDS.1089 or AAA028E20_AnnotatedGenome.CDS.1512 or AAA028E20_AnnotatedGenome.CDS.1520 or AAA028E20_AnnotatedGenome.CDS.1011.
- NADP + (R)-3-Hydroxyoctanoyl-[acyl-carrier protein] <-> H+ + NADPH + 3-oxooctanoyl-acp in the cytoplasm. (3R)-3-Hydroxyoctanoyl-[acyl-carrier-protein]:NADP+ oxidoreductase (EC 1.1.1.100, 2.3.1.85, 2.3.1.86), encoded by AAA028E20_AnnotatedGenome.CDS.1487 or AAA028E20_AnnotatedGenome.CDS.1514 or AAA028E20_AnnotatedGenome.CDS.1089 or AAA028E20_AnnotatedGenome.CDS.1512 or AAA028E20_AnnotatedGenome.CDS.1520 or AAA028E20_AnnotatedGenome.CDS.1011.
- H+ + NADPH + 12-methyl-3-oxo-tetra-decanoyl-ACP <-> NADP + 12-methyl-3-hydroxy-tetra-decanoyl-ACP in the cytoplasm. 12-methyl-3-oxo-tetra-decanoyl-ACP:NADP+ oxidoreductase (EC 1.1.1.0), encoded by AAA028E20_AnnotatedGenome.CDS.1487 or AAA028E20_AnnotatedGenome.CDS.1514 or AAA028E20_AnnotatedGenome.CDS.1089 or AAA028E20_AnnotatedGenome.CDS.1512 or AAA028E20_AnnotatedGenome.CDS.1520 or AAA028E20_AnnotatedGenome.CDS.1011.
- NADP + HMA <-> H+ + NADPH + 3-oxotetradecanoyl-acp in the cytoplasm. (3R)-3-Hydroxytetradecanoyl-[acyl-carrier-protein]:NADP+ (EC 1.1.1.100, 2.3.1.85, 2.3.1.86), encoded by AAA028E20_AnnotatedGenome.CDS.1487 or AAA028E20_AnnotatedGenome.CDS.1514 or AAA028E20_AnnotatedGenome.CDS.1089 or AAA028E20_AnnotatedGenome.CDS.1512 or AAA028E20_AnnotatedGenome.CDS.1520 or AAA028E20_AnnotatedGenome.CDS.1011.
- NADP + D-3-Hydroxyhexanoyl-[acp] <-> H+ + NADPH + 3-Oxohexanoyl-[acp] in the cytoplasm. (3R)-3-Hydroxyhexanoyl-[acyl-carrier-protein]:NADP+ oxidoreductase (EC 1.1.1.100, 2.3.1.85, 2.3.1.86), encoded by AAA028E20_AnnotatedGenome.CDS.1487 or AAA028E20_AnnotatedGenome.CDS.1514 or AAA028E20_AnnotatedGenome.CDS.1089 or AAA028E20_AnnotatedGenome.CDS.1512 or AAA028E20_AnnotatedGenome.CDS.1520 or AAA028E20_AnnotatedGenome.CDS.1011.
- H+ + NADPH + 5-methyl-3-oxo-hexanoyl-ACP <-> NADP + 5-methyl-3-hydroxy-hexanoyl-ACP in the cytoplasm. 5-methyl-3-oxo-hexanoyl-ACP:NADP+ oxidoreductase (EC 1.1.1.0), encoded by AAA028E20_AnnotatedGenome.CDS.1487 or AAA028E20_AnnotatedGenome.CDS.1514 or AAA028E20_AnnotatedGenome.CDS.1089 or AAA028E20_AnnotatedGenome.CDS.1512 or AAA028E20_AnnotatedGenome.CDS.1520 or AAA028E20_AnnotatedGenome.CDS.1011.
- H+ + NADPH + 11-methyl-3-oxo-dodecanoyl-ACP <-> NADP + 11-methyl-3-hydroxy-dodecanoyl-ACP in the cytoplasm. 11-methyl-3-oxo-dodecanoyl-ACP:NADP+ oxidoreductase (EC 1.1.1.0), encoded by AAA028E20_AnnotatedGenome.CDS.1487 or AAA028E20_AnnotatedGenome.CDS.1514 or AAA028E20_AnnotatedGenome.CDS.1089 or AAA028E20_AnnotatedGenome.CDS.1512 or AAA028E20_AnnotatedGenome.CDS.1520 or AAA028E20_AnnotatedGenome.CDS.1011.
- NADP + D-3-Hydroxydodecanoyl-[acp] <-> H+ + NADPH + 3-oxododecanoyl-acp in the cytoplasm. (3R)-3-Hydroxydodecanoyl-[acyl-carrier-protein]:NADP+ oxidoreductase (EC 1.1.1.100, 2.3.1.85, 2.3.1.86), encoded by AAA028E20_AnnotatedGenome.CDS.1487 or AAA028E20_AnnotatedGenome.CDS.1514 or AAA028E20_AnnotatedGenome.CDS.1089 or AAA028E20_AnnotatedGenome.CDS.1512 or AAA028E20_AnnotatedGenome.CDS.1520 or AAA028E20_AnnotatedGenome.CDS.1011.
- H+ + NADPH + 3-Oxooctodecanoyl-ACP <-> NADP + 3-Hydroxyoctodecanoyl-ACP in the cytoplasm. 3-Hydroxyoctodecanoyl-ACP:NADP+ oxidoreductase (EC 1.1.1.0), encoded by AAA028E20_AnnotatedGenome.CDS.1487 or AAA028E20_AnnotatedGenome.CDS.1514 or AAA028E20_AnnotatedGenome.CDS.1089 or AAA028E20_AnnotatedGenome.CDS.1512 or AAA028E20_AnnotatedGenome.CDS.1520 or AAA028E20_AnnotatedGenome.CDS.1011.
- H+ + NADPH + 8-methyl-3-oxo-decanoyl-ACP <-> NADP + 8-methyl-3-hydroxy-decanoyl-ACP in the cytoplasm. 8-methyl-3-oxo-decanoyl-ACP:NADP+ oxidoreductase (EC 1.1.1.0), encoded by AAA028E20_AnnotatedGenome.CDS.1487 or AAA028E20_AnnotatedGenome.CDS.1514 or AAA028E20_AnnotatedGenome.CDS.1089 or AAA028E20_AnnotatedGenome.CDS.1512 or AAA028E20_AnnotatedGenome.CDS.1520 or AAA028E20_AnnotatedGenome.CDS.1011.
- H+ + NADPH + 8-methyl-3-oxo-nonanoyl-ACP <-> NADP + 8-methyl-3-hydroxy-nonanoyl-ACP in the cytoplasm. 8-methyl-3-oxo-nonanoyl-ACP:NADP+ oxidoreductase (EC 1.1.1.0), encoded by AAA028E20_AnnotatedGenome.CDS.1487 or AAA028E20_AnnotatedGenome.CDS.1514 or AAA028E20_AnnotatedGenome.CDS.1089 or AAA028E20_AnnotatedGenome.CDS.1512 or AAA028E20_AnnotatedGenome.CDS.1520 or AAA028E20_AnnotatedGenome.CDS.1011.
- H+ + NADPH + 9-methyl-3-oxo-decanoyl-ACP <-> NADP + 9-methyl-3-hydroxy-decanoyl-ACP in the cytoplasm. 9-methyl-3-oxo-decanoyl-ACP:NADP+ oxidoreductase (EC 1.1.1.0), encoded by AAA028E20_AnnotatedGenome.CDS.1487 or AAA028E20_AnnotatedGenome.CDS.1514 or AAA028E20_AnnotatedGenome.CDS.1089 or AAA028E20_AnnotatedGenome.CDS.1512 or AAA028E20_AnnotatedGenome.CDS.1520 or AAA028E20_AnnotatedGenome.CDS.1011.
- NADP + R-3-hydroxypalmitoyl-acyl-carrierprotein- <-> H+ + NADPH + 3-oxohexadecanoyl-acp in the cytoplasm. (3R)-3-Hydroxypalmitoyl-[acyl-carrier-protein]:NADP+ oxidoreductase (EC 1.1.1.100, 2.3.1.85, 2.3.1.86), encoded by AAA028E20_AnnotatedGenome.CDS.1487 or AAA028E20_AnnotatedGenome.CDS.1514 or AAA028E20_AnnotatedGenome.CDS.1089 or AAA028E20_AnnotatedGenome.CDS.1512 or AAA028E20_AnnotatedGenome.CDS.1520 or AAA028E20_AnnotatedGenome.CDS.1011.
- H+ + NADPH + 12-methyl-3-oxo-tridecanoyl-ACP <-> NADP + 12-methyl-3-hydroxy-tridecanoyl-ACP in the cytoplasm. 12-methyl-3-oxo-tridecanoyl-ACP:NADP+ oxidoreductase (EC 1.1.1.0), encoded by AAA028E20_AnnotatedGenome.CDS.1487 or AAA028E20_AnnotatedGenome.CDS.1514 or AAA028E20_AnnotatedGenome.CDS.1089 or AAA028E20_AnnotatedGenome.CDS.1512 or AAA028E20_AnnotatedGenome.CDS.1520 or AAA028E20_AnnotatedGenome.CDS.1011.
- H+ + NADPH + 6-methyl-3-oxo-octanoyl-ACP <-> NADP + 6-methyl-3-hydroxy-octanoyl-ACP in the cytoplasm. 6-methyl-3-oxo-octanoyl-ACP:NADP+ oxidoreductase (EC 1.1.1.0), encoded by AAA028E20_AnnotatedGenome.CDS.1487 or AAA028E20_AnnotatedGenome.CDS.1514 or AAA028E20_AnnotatedGenome.CDS.1089 or AAA028E20_AnnotatedGenome.CDS.1512 or AAA028E20_AnnotatedGenome.CDS.1520 or AAA028E20_AnnotatedGenome.CDS.1011.
- H+ + NADPH + 14-methyl-3-oxo-pentadecanoyl-ACP <-> NADP + 14-methyl-3-hydroxy-pentadecanoyl-ACP in the cytoplasm. 14-methyl-3-oxo-pentadecanoyl-ACP:NADP+ oxidoreductase (EC 1.1.1.0), encoded by AAA028E20_AnnotatedGenome.CDS.1487 or AAA028E20_AnnotatedGenome.CDS.1514 or AAA028E20_AnnotatedGenome.CDS.1089 or AAA028E20_AnnotatedGenome.CDS.1512 or AAA028E20_AnnotatedGenome.CDS.1520 or AAA028E20_AnnotatedGenome.CDS.1011.
- H+ + NADPH + 4-methyl-3-oxo-pentanoyl-ACP <-> NADP + 4-methyl-3-hydroxy-pentanoyl-ACP in the cytoplasm. 4-methyl-3-oxo-pentanoyl-ACP:NADP+ oxidoreductase (EC 1.1.1.0), encoded by AAA028E20_AnnotatedGenome.CDS.1487 or AAA028E20_AnnotatedGenome.CDS.1514 or AAA028E20_AnnotatedGenome.CDS.1089 or AAA028E20_AnnotatedGenome.CDS.1512 or AAA028E20_AnnotatedGenome.CDS.1520 or AAA028E20_AnnotatedGenome.CDS.1011.
- NADP + (R)-3-Hydroxybutanoyl-[acyl-carrier protein] <-> H+ + NADPH + Acetoacetyl-ACP in the cytoplasm. (3R)-3-Hydroxybutanoyl-[acyl-carrier protein]:NADP+ oxidoreductase (EC 1.1.1.100, 2.3.1.85, 2.3.1.86), encoded by AAA028E20_AnnotatedGenome.CDS.1487 or AAA028E20_AnnotatedGenome.CDS.1514 or AAA028E20_AnnotatedGenome.CDS.1089 or AAA028E20_AnnotatedGenome.CDS.1512 or AAA028E20_AnnotatedGenome.CDS.1520 or AAA028E20_AnnotatedGenome.CDS.1011.
- H+ + NADPH + 13-methyl-3-oxo-tetra-decanoyl-ACP <-> NADP + 13-methyl-3-hydroxy-tetra-decanoyl-ACP in the cytoplasm. 13-methyl-3-oxo-tetra-decanoyl-ACP:NADP+ oxidoreductase (EC 1.1.1.0), encoded by AAA028E20_AnnotatedGenome.CDS.1487 or AAA028E20_AnnotatedGenome.CDS.1514 or AAA028E20_AnnotatedGenome.CDS.1089 or AAA028E20_AnnotatedGenome.CDS.1512 or AAA028E20_AnnotatedGenome.CDS.1520 or AAA028E20_AnnotatedGenome.CDS.1011.
- NADP + (R)-3-Hydroxydecanoyl-[acyl-carrier protein] <-> H+ + NADPH + 3-oxodecanoyl-acp in the cytoplasm. (3R)-3-Hydroxydecanoyl-[acyl-carrier-protein]:NADP+ oxidoreductase (EC 1.1.1.100, 2.3.1.85, 2.3.1.86), encoded by AAA028E20_AnnotatedGenome.CDS.1487 or AAA028E20_AnnotatedGenome.CDS.1514 or AAA028E20_AnnotatedGenome.CDS.1089 or AAA028E20_AnnotatedGenome.CDS.1512 or AAA028E20_AnnotatedGenome.CDS.1520 or AAA028E20_AnnotatedGenome.CDS.1011.
- H+ + NADPH + 4-methyl-3-oxo-hexanoyl-ACP <-> NADP + 4-methyl-3-hydroxy-hexanoyl-ACP in the cytoplasm. 4-methyl-3-oxo-hexanoyl-ACP:NADP+ oxidoreductase (EC 1.1.1.0), encoded by AAA028E20_AnnotatedGenome.CDS.1487 or AAA028E20_AnnotatedGenome.CDS.1514 or AAA028E20_AnnotatedGenome.CDS.1089 or AAA028E20_AnnotatedGenome.CDS.1512 or AAA028E20_AnnotatedGenome.CDS.1520 or AAA028E20_AnnotatedGenome.CDS.1011.
- H+ + NADPH + 6-methyl-3-oxo-heptanoyl-ACP <-> NADP + 6-methyl-3-hydroxy-heptanoyl-ACP in the cytoplasm. 6-methyl-3-oxo-heptanoyl-ACP:NADP+ oxidoreductase (EC 1.1.1.0), encoded by AAA028E20_AnnotatedGenome.CDS.1487 or AAA028E20_AnnotatedGenome.CDS.1514 or AAA028E20_AnnotatedGenome.CDS.1089 or AAA028E20_AnnotatedGenome.CDS.1512 or AAA028E20_AnnotatedGenome.CDS.1520 or AAA028E20_AnnotatedGenome.CDS.1011.
- H+ + NADPH + 15-methyl-3-oxo-hexa-decanoyl-ACP <-> NADP + 15-methyl-3-hydroxy-hexa-decanoyl-ACP in the cytoplasm. 15-methyl-3-oxo-hexa-decanoyl-ACP:NADP+ oxidoreductase (EC 1.1.1.0), encoded by AAA028E20_AnnotatedGenome.CDS.1487 or AAA028E20_AnnotatedGenome.CDS.1514 or AAA028E20_AnnotatedGenome.CDS.1089 or AAA028E20_AnnotatedGenome.CDS.1512 or AAA028E20_AnnotatedGenome.CDS.1520 or AAA028E20_AnnotatedGenome.CDS.1011.
- H+ + NADPH + 7-methyl-3-oxo-octanoyl-ACP <-> NADP + 7-methyl-3-hydroxy-octanoyl-ACP in the cytoplasm. 7-methyl-3-oxo-octanoyl-ACP:NADP+ oxidoreductase (EC 1.1.1.0), encoded by AAA028E20_AnnotatedGenome.CDS.1487 or AAA028E20_AnnotatedGenome.CDS.1514 or AAA028E20_AnnotatedGenome.CDS.1089 or AAA028E20_AnnotatedGenome.CDS.1512 or AAA028E20_AnnotatedGenome.CDS.1520 or AAA028E20_AnnotatedGenome.CDS.1011.
- H+ + NADPH + 14-methyl-3-oxo-hexa-decanoyl-ACP <-> NADP + 14-methyl-3-hydroxy-hexa-decanoyl-ACP in the cytoplasm. 14-methyl-3-oxo-hexa-decanoyl-ACP:NADP+ oxidoreductase (EC 1.1.1.0), encoded by AAA028E20_AnnotatedGenome.CDS.1487 or AAA028E20_AnnotatedGenome.CDS.1514 or AAA028E20_AnnotatedGenome.CDS.1089 or AAA028E20_AnnotatedGenome.CDS.1512 or AAA028E20_AnnotatedGenome.CDS.1520 or AAA028E20_AnnotatedGenome.CDS.1011.

Genes: AAA028E20_AnnotatedGenome.CDS.1487, AAA028E20_AnnotatedGenome.CDS.1514, AAA028E20_AnnotatedGenome.CDS.1089, AAA028E20_AnnotatedGenome.CDS.1512, AAA028E20_AnnotatedGenome.CDS.1520, AAA028E20_AnnotatedGenome.CDS.1011